Unassigned in Staphylococcus pasteuri SP1
Subsystem of AGORA 1.03 Staphylococcus pasteuri SP1, a genome-scale metabolic model of Staphylococcus pasteuri SP1. It holds 7 reactions and 7 genes.

- H+ + Oxaloacetate -> CO2 + pyruvate in the cytosol. Oxaloacetate Decarboxylase (EC 1.1.1.38, 1.1.1.40, 4.1.1.3), encoded by g.208650.CDS.1252.
- ATP + H+ + propionate -> Propinol adenylate + Diphosphate in the cytosol. Propanoate:CoA ligase (AMP-forming) irreversible, encoded by g.208650.CDS.132.
- Propinol adenylate + CoA <-> AMP + H+ + Propanoyl-CoA in the cytosol. Propinol Adenylate:Coa Ligase (AMP-Forming) Ec:6.2.1.17 Ec:6.2.1.1, encoded by g.208650.CDS.132.
- D-Glyceraldehyde + H2O + NAD+ <-> D-glycerate + 2 H+ + NADH in the cytosol. D-Glyceraldehyde:NAD+ Oxidoreductase Ec:1.2.1.3, encoded by g.208650.CDS.45 or g.208650.CDS.604.
- ATP + D-glycerate -> 3-Phospho-D-glycerate + ADP + H+ in the cytosol. ATP:(R)-Glycerate 3-Phosphotransferase Ec:2.7.1.31, encoded by g.208650.CDS.804 or g.208650.CDS.1180.
- Isocitrate + NADP+ <-> oxalatosuccinate(3-) + H+ + NADPH in the cytosol. Isocitrate:NADP+ Oxidoreductase (Decarboxylating) Ec:1.1.1.42, encoded by g.208650.CDS.355.
- oxalatosuccinate(3-) + H+ -> 2-Oxoglutarate + CO2 in the cytosol. Oxalosuccinate:NADP+ Oxidoreductase (Decarboxylating) Ec:1.1.1.42, encoded by g.208650.CDS.355.

Genes: g.208650.CDS.1252, g.208650.CDS.355, g.208650.CDS.132, g.208650.CDS.804, g.208650.CDS.1180, g.208650.CDS.45, g.208650.CDS.604